One subsystem of AGORA2 Jonquetella anthropi E3 33 E1, a genome-scale metabolic model of Jonquetella anthropi E3 33 E1, version 2.01: 30 reactions and 11 genes.
Reactions are grouped by the subsystem they have in other AGORA2 strains.

- D-Arabinose 5-phosphate + H2O + Phosphoenolpyruvate <=> 3-Deoxy-D-manno-octulosonate 8-phosphate + phosphate in the cytoplasm. 3-deoxy-D-manno-octulosonic-acid 8-phosphate synthease, reversible (EC 2.5.1.55), encoded by GCWU000246_RS04660.
- H2O + 3-Deoxy-D-manno-octulosonate 8-phosphate => 3-Deoxy-D-manno-2-octulosonate + phosphate in the cytoplasm. 3-deoxy-manno-octulosonate-8-phosphatase (EC 3.1.3.45), encoded by GCWU000246_RS04695.
- CTP + 3-Deoxy-D-manno-2-octulosonate => CMP-3-deoxy-D-manno-octulosonate + Diphosphate in the cytoplasm. 3-deoxy-manno-octulosonate cytidylyltransferase (EC 2.7.7.38), encoded by GCWU000246_RS04640.
- CMP-3-deoxy-D-manno-octulosonate + KDO-lipid IV(A) <=> CMP + H+ + KDO(2)-lipid IV(A) in the cytoplasm. 3-deoxy-D-manno-octulosonic acid transferase (EC 2.4.99.13), encoded by GCWU000246_RS04650.
- Dodecanoyl-ACP (n-C12:0ACP) + KDO(2)-lipid IV(A) => acyl carrier protein + KDO(2)-lipid IV(A) with laurate in the cytoplasm. Endotoxin Synthesis (lauroyl transferase) (EC 2.3.1.-), encoded by GCWU000246_RS06500 or GCWU000246_RS04845.
- KDO(2)-lipid IV(A) with laurate + Myristoyl-ACP (n-C14:0ACP) => acyl carrier protein + KDO(2)-lipid (A) in the cytoplasm. Endotoxin Synthesis (myristoyl transferase) (EC 2.3.1.-), no gene assigned.
- ADP-L-glycero-D-manno-heptose + KDO(2)-lipid (A) => ADP + H+ + heptosyl-kdo2-lipidA in the cytoplasm. heptosyltransferase I (LPS core synthesis) (EC 2.4.1.-), no gene assigned.
- ADP-L-glycero-D-manno-heptose + heptosyl-kdo2-lipidA => ADP + H+ + heptosyl-heptosyl-kdo2-lipidA in the cytoplasm. heptosyltransferase II (LPS core synthesis) (EC 2.4.1.-), no gene assigned.
- ATP + heptosyl-heptosyl-kdo2-lipidA => ADP + H+ + phospho-heptosyl-heptosyl-kdo2-lipidA in the cytoplasm. LPS heptose kinase I (LPS core synthesis) (EC 2.7.1.166), no gene assigned.
- ADP-L-glycero-D-manno-heptose + phospho-heptosyl-heptosyl-kdo2-lipidA => ADP + H+ + heptosyl-phospho-heptosyl-heptosyl-kdo2-lipidA in the cytoplasm. heptosyltransferase III (LPS core synthesis) (EC 2.4.1.-), no gene assigned.
- ATP + heptosyl-phospho-heptosyl-heptosyl-kdo2-lipidA => ADP + H+ + phospho-heptosyl-phospho-heptosyl-heptosyl-kdo2-lipidA in the cytoplasm. LPS heptose kinase II (LPS core synthesis) (EC 2.7.1.167), no gene assigned.
- CMP-3-deoxy-D-manno-octulosonate + phospho-heptosyl-phospho-heptosyl-heptosyl-kdo2-lipidA => CMP + H+ + kdo-phospho-heptosyl-phospho-heptosyl-heptosyl-kdo2-lipidA in the cytoplasm. 3-deoxy-D-manno-octulosonic acid transferase III (LPS core biosynthesis) (EC 2.4.99.12), no gene assigned.
- dTDP-L-rhamnose + kdo-phospho-heptosyl-phospho-heptosyl-heptosyl-kdo2-lipidA => dTDP + H+ + inner core oligosaccharide lipid A (E coli) in the cytoplasm. rhamnosyltransferase I (LPS core biosynthesis) (EC 2.4.1.-), no gene assigned.
- inner core oligosaccharide lipid A (E coli) + UDPglucose => glucosyl-inner core oligosaccharide lipid A + H+ + UDP in the cytoplasm. glucosyltransferase I (LPS core synthesis) (EC 2.4.1.-), no gene assigned.
- glucosyl-inner core oligosaccharide lipid A + UDPglucose => galactosyl-glucosyl-inner core oligosaccharide lipid A + H+ + UDP in the cytoplasm. galactosyltransferase I (LPS core synthesis) (EC 2.4.1.-), no gene assigned.
- galactosyl-glucosyl-inner core oligosaccharide lipid A + UDPglucose => glucosyl-galactosyl-glucosyl-inner core oligosaccharide lipid A + H+ + UDP in the cytoplasm. glucosyltransferase II (LPS core synthesis) (EC 2.4.1.-), no gene assigned.
- glucosyl-galactosyl-glucosyl-inner core oligosaccharide lipid A + UDPglucose => glucosyl-glucosyl-galactosyl-glucosyl-inner core oligosaccharide lipid A + H+ + UDP in the cytoplasm. glucosyltransferase III (LPS core synthesis) (EC 2.4.1.-), no gene assigned.
- ADP-L-glycero-D-manno-heptose + glucosyl-glucosyl-galactosyl-glucosyl-inner core oligosaccharide lipid A => ADP + core oligosaccharide lipid A + H+ in the cytoplasm. heptosyltransferase IV (LPS core synthesis) (EC 2.4.1.56), no gene assigned.
- CMP-3-deoxy-D-manno-octulosonate + 2,3,23-Tetrakis(beta-hydroxymyristoyl)-D-glucosaminyl-1,6-beta-D-glucosamine 1,4-bisphosphate => CMP + H+ + KDO-lipid IV(A) in the cytoplasm. 3-deoxy-D-manno-octulosonic acid transferase (EC 2.4.99.12), encoded by GCWU000246_RS04650.
- Sedoheptulose 7-phosphate <=> D-Glycero-D-manno-heptose 7-phosphate in the cytoplasm. sedoheptulose 7-phosphate isomerase (reversible) (EC 5.3.1.-), no gene assigned.
- ATP + D-Glycero-D-manno-heptose 7-phosphate => ADP + D-Glycero-D-manno-heptose 1,7-bisphosphate + H+ in the cytoplasm. D-glycero-D-manno-heptose 7-phosphate kinase (EC 2.7.1.167, 2.7.7.70), no gene assigned.
- D-Glycero-D-manno-heptose 1,7-bisphosphate + H2O => D-Glycero-D-manno-heptose 1-phosphate + phosphate in the cytoplasm. D-glycero-D-manno-heptose 1,7-bisphosphate phosphatase (EC 3.1.3.82, 3.1.3.83), no gene assigned.
- ATP + D-Glycero-D-manno-heptose 1-phosphate + H+ => ADP-D-glycero-D-manno-heptose + Diphosphate in the cytoplasm. D-glycero-D-manno-hepose 1-phosphate adenyltransferase (EC 2.7.1.167, 2.7.7.70), no gene assigned.
- ADP-D-glycero-D-manno-heptose => ADP-L-glycero-D-manno-heptose in the cytoplasm. ADP-D-glycero-D-manno-heptose epimerase (EC 5.1.3.20), no gene assigned.
- dTDP-4-dehydro-6-deoxy-L-mannose(2-) + H+ + NADPH <=> dTDP-L-rhamnose + NADP+ in the cytoplasm. dTDP-4-dehydrorhamnose reductase, reversible (EC 1.1.1.133), no gene assigned.
- H2O + UDP-3-O-(3-hydroxytetradecanoyl)-N-acetylglucosamine => Acetate + UDP-3-O-(3-hydroxytetradecanoyl)-D-glucosamine in the cytoplasm. UDP-3-O-acetylglucosamine deacetylase (EC 3.5.1.108), encoded by GCWU000246_RS04710.
- (R)-3-Hydroxytetradecanoyl-[acyl-carrier protein] + UDP-3-O-(3-hydroxytetradecanoyl)-D-glucosamine => acyl carrier protein + H+ + UDP-2,3-bis(3-hydroxytetradecanoyl)glucosamine in the cytoplasm. UDP-3-O-(3-hydroxymyristoyl)glucosamine acyltransferase (EC 2.3.1.191), encoded by GCWU000246_RS04715.
- 2,3-Bis(3-hydroxytetradecanoyl)-beta-D-glucosaminyl 1-phosphate + UDP-2,3-bis(3-hydroxytetradecanoyl)glucosamine => H+ + Lipid A Disaccharide + UDP in the cytoplasm. Lipid A disaccaride synthase (EC 2.4.1.182), encoded by GCWU000246_RS04680 or GCWU000246_RS04675.
- ATP + Lipid A Disaccharide => ADP + H+ + 2,3,23-Tetrakis(beta-hydroxymyristoyl)-D-glucosaminyl-1,6-beta-D-glucosamine 1,4-bisphosphate in the cytoplasm. Tetraacyldisaccharide 4kinase (EC 2.7.1.130), encoded by GCWU000246_RS04665.
- H2O + UDP-2,3-bis(3-hydroxytetradecanoyl)glucosamine => 2 H+ + 2,3-Bis(3-hydroxytetradecanoyl)-beta-D-glucosaminyl 1-phosphate + UMP in the cytoplasm. UDP-sugar hydrolase (EC 3.6.1.45), no gene assigned.

Subsystem: Lipopolysaccharide biosynthesis